Naphthalene degradation in Corynebacterium diphtheriae (strain BH8)
Subsystem of Path2Models BMID000000141587, a genome-scale metabolic model of Corynebacterium diphtheriae (strain BH8). It holds 2 reactions and 1 gene.
The model assigns no subsystems; reactions are grouped by the KEGG pathway of their KEGG reaction, so a group may be only a fragment of its pathway. Arrows are two-way because the pipeline did not curate directions.

1. 1-hydroxymethylnaphthalene:NAD+ oxidoreductase (MNXR16994_i), EC 1.1.1.1
   H(+) + NADH(2-) + 1-naphthaldehyde <-> (1-naphthyl)methanol + NAD(+)  (intracellular)
   Genes: CDBH8_2075

2. (2-naphthyl)methanol:NAD+ oxidoreductase (MNXR12173_i), EC 1.1.1.1, 1.1.1.90
   H(+) + NADH(2-) + 2-naphthaldehyde <-> (2-naphthyl)methanol + NAD(+)  (intracellular)
   Genes: CDBH8_2075